Path2Models BMID000000141848: Cyanoamino acid metabolism
Organism: Jannaschia sp. (strain CCS1)
11 reactions and 13 genes.
The model assigns no subsystems; reactions are grouped by the KEGG pathway of their KEGG reaction, so a group may be only a fragment of its pathway. Arrows are two-way because the pipeline did not curate directions.

- (6R)-5,10-methylenetetrahydrofolate + H2O + glycine <=> L-serine + (6S)-5,6,7,8-tetrahydrofolate in the intracellular. 5,10-Methylenetetrahydrofolate:glycine hydroxymethyltransferase (EC 2.1.2.1), encoded by Jann_2079 or Jann_2991 or Jann_2379 or Jann_3620 or MetaCyc_GI1R_2096_MONOMER or MetaCyc_GI1R_2881_MONOMER or MetaCyc_GI1R_3025_MONOMER.
- H(+) + 2 H2O + alpha-aminopropionitrile <=> NH4(+) + alanine in the intracellular. alpha-Aminopropiononitrile aminohydrolase (EC 3.5.5.1), encoded by Jann_3735.
- 2 H2O + gamma-Amino-gamma-cyanobutanoate <=> NH4(+) + glutamate(1-) in the intracellular. gamma-Amino-gamma-cyanobutanoate aminohydrolase (EC 3.5.5.1), encoded by Jann_3735.
- NH4(+) + L-aspartate(1-) <=> L-asparagine zwitterion + H2O in the intracellular. L-Asparagine amidohydrolase (EC 3.5.1.1, 3.5.1.38, 3.5.5.4), encoded by MetaCyc_GI1R_268_MONOMER.
- H2O + gamma-Glutamyl-beta-cyanoalanine <=> H(+) + 3-cyano-L-alaninate + L-glutamate in the intracellular. (5-Glutamyl)-peptide:amino-acid 5-glutamyltransferase (EC 2.3.2.2), encoded by Jann_2637 or Jann_4054.
- H2O + gamma-glutamyl-beta-aminopropiononitrile <=> β-aminopropionitrile + L-glutamate in the intracellular. gamma-Glutamyl-beta-aminopropiononitrile amidohydrolase (EC 2.3.2.2), encoded by Jann_2637 or Jann_4054.
- H2O + linamarin <=> beta-D-glucose + 2-hydroxy-2-methylpropanenitrile in the intracellular. RXN-5341.c (EC 3.2.1.21), encoded by Jann_1944 or MetaCyc_GI1R_1959_MONOMER.
- beta-D-glucose + (2R)-2-hydroxy-2-methylbutanenitrile <=> lotaustralin + H2O in the intracellular. RXN-9674.c (EC 3.2.1.21), encoded by Jann_1944 or MetaCyc_GI1R_1959_MONOMER.
- H2O + dhurrin <=> beta-D-glucose + (S)-4-hydroxymandelonitrile in the intracellular. RXN-9588.c (EC 3.2.1.-, 3.2.1.21), encoded by Jann_1944.
- H2O + (R)-amygdalin <=> (R)-prunasin + D-glucopyranose in the intracellular. amygdalin beta-glucosidase (EC 3.2.1.117, 3.2.1.21), encoded by Jann_1944.
- H2O + (R)-prunasin <=> mandelonitrile + D-glucopyranose in the intracellular. (R)-Prunasin beta-D-glucohydrolase (EC 3.2.1.118, 3.2.1.21), encoded by Jann_1944.

Genes: Jann_2079, Jann_2991, Jann_2379, Jann_3620, MetaCyc_GI1R_2096_MONOMER, MetaCyc_GI1R_2881_MONOMER, MetaCyc_GI1R_3025_MONOMER, Jann_3735, Jann_2637, Jann_4054, Jann_1944, MetaCyc_GI1R_1959_MONOMER, MetaCyc_GI1R_268_MONOMER